modelSCE_PHO (edkerk/pcSecYeastSpecies): Reactions with no subsystem (part 114 of 121)
Organism: Saccharomyces cerevisiae S288C
21266 reactions and 874 genes.

20799. r_YOR063W_subunit_degradation
   503 H2O + 503 ATP + YOR063W_subunit => 503 H+ + 503 phosphate + 20 L-glutamate + 8 L-methionine + 33 L-alanine + 7 L-glutamine + 503 ADP + 16 L-aspartate + 31 L-glycine + 33 L-arginine + 8 L-asparagine + 21 L-serine + 2 L-cysteine + 17 L-histidine + 18 L-isoleucine + 14 L-proline + 27 L-threonine + 7 L-tryptophan + 12 L-tyrosine + 21 L-leucine + 43 L-lysine + 15 L-phenylalanine + 35 L-valine  (cytoplasm)

20800. YOR096W folding into c
   YOR096W_peptide => YOR096W_folding  (cytoplasm)

20801. YOR096W Misfolding
   YOR096W_folding => YOR096W_misfolding  (cytoplasm)

20802. YOR096W Misfolding
   YOR096W_misfolding => YOR096W_subunit  (cytoplasm)

20803. r_YOR096W_subunit_degradation
   247 H2O + 247 ATP + YOR096W_subunit => 247 H+ + 247 phosphate + 15 L-glutamate + 2 L-methionine + 13 L-alanine + 14 L-glutamine + 247 ADP + 7 L-aspartate + 7 L-glycine + 13 L-arginine + 3 L-asparagine + 12 L-serine + 4 L-histidine + 12 L-isoleucine + 11 L-proline + 9 L-threonine + 3 L-tyrosine + 21 L-leucine + 19 L-lysine + 9 L-phenylalanine + 17 L-valine  (cytoplasm)

20804. YOR117W folding into c
   YOR117W_peptide => YOR117W_folding  (cytoplasm)

20805. YOR117W Misfolding
   YOR117W_folding => YOR117W_misfolding  (cytoplasm)

20806. YOR117W Misfolding
   YOR117W_misfolding => YOR117W_subunit  (cytoplasm)

20807. r_YOR117W_subunit_degradation
   564 H2O + 564 ATP + YOR117W_subunit => 564 H+ + 564 phosphate + 36 L-glutamate + 14 L-methionine + 36 L-alanine + 20 L-glutamine + 564 ADP + 37 L-aspartate + 23 L-glycine + 24 L-arginine + 21 L-asparagine + 26 L-serine + L-cysteine + 3 L-histidine + 21 L-isoleucine + 16 L-proline + 24 L-threonine + L-tryptophan + 6 L-tyrosine + 48 L-leucine + 33 L-lysine + 13 L-phenylalanine + 32 L-valine  (cytoplasm)

20808. YOR157C folding into c
   YOR157C_peptide => YOR157C_folding  (cytoplasm)

20809. YOR157C Misfolding
   YOR157C_folding => YOR157C_misfolding  (cytoplasm)

20810. YOR157C Misfolding
   YOR157C_misfolding => YOR157C_subunit  (cytoplasm)

20811. r_YOR157C_subunit_degradation
   339 H2O + 339 ATP + YOR157C_subunit => 339 H+ + 339 phosphate + 14 L-glutamate + 5 L-methionine + 26 L-alanine + 12 L-glutamine + 339 ADP + 13 L-aspartate + 21 L-glycine + 8 L-arginine + 13 L-asparagine + 21 L-serine + 4 L-cysteine + 9 L-histidine + 18 L-isoleucine + 7 L-proline + 18 L-threonine + 3 L-tryptophan + 9 L-tyrosine + 21 L-leucine + 15 L-lysine + 6 L-phenylalanine + 19 L-valine  (cytoplasm)

20812. YOR182C folding into c
   YOR182C_peptide => YOR182C_folding  (cytoplasm)

20813. YOR182C Misfolding
   YOR182C_folding => YOR182C_misfolding  (cytoplasm)

20814. YOR182C Misfolding
   YOR182C_misfolding => YOR182C_subunit  (cytoplasm)

20815. r_YOR182C_subunit_degradation
   81 H2O + 81 ATP + YOR182C_subunit => 81 H+ + 81 phosphate + 2 L-glutamate + 3 L-methionine + 4 L-alanine + 2 L-glutamine + 81 ADP + 5 L-glycine + 7 L-arginine + 3 L-asparagine + 3 L-serine + L-histidine + 5 L-proline + 4 L-threonine + 2 L-tyrosine + 4 L-leucine + 11 L-lysine + L-phenylalanine + 7 L-valine  (cytoplasm)

20816. YOR234C folding into c
   YOR234C_peptide => YOR234C_folding  (cytoplasm)

20817. YOR234C Misfolding
   YOR234C_folding => YOR234C_misfolding  (cytoplasm)

20818. YOR234C Misfolding
   YOR234C_misfolding => YOR234C_subunit  (cytoplasm)

20819. r_YOR234C_subunit_degradation
   139 H2O + 139 ATP + YOR234C_subunit => 139 H+ + 139 phosphate + 4 L-glutamate + 3 L-methionine + 8 L-alanine + 3 L-glutamine + 139 ADP + 8 L-glycine + 11 L-arginine + 7 L-asparagine + 9 L-serine + 3 L-histidine + 6 L-isoleucine + 4 L-proline + 5 L-threonine + L-tryptophan + 6 L-tyrosine + 6 L-leucine + 9 L-lysine + 4 L-phenylalanine + 11 L-valine  (cytoplasm)

20820. YOR259C folding into c
   YOR259C_peptide => YOR259C_folding  (cytoplasm)

20821. YOR259C Misfolding
   YOR259C_folding => YOR259C_misfolding  (cytoplasm)

20822. YOR259C Misfolding
   YOR259C_misfolding => YOR259C_subunit  (cytoplasm)

20823. r_YOR259C_subunit_degradation
   568 H2O + 568 ATP + YOR259C_subunit => 568 H+ + 568 phosphate + 45 L-glutamate + 12 L-methionine + 28 L-alanine + 21 L-glutamine + 568 ADP + 29 L-aspartate + 32 L-glycine + 31 L-arginine + 15 L-asparagine + 17 L-serine + 2 L-cysteine + 9 L-histidine + 34 L-isoleucine + 22 L-proline + 25 L-threonine + 9 L-tyrosine + 38 L-leucine + 32 L-lysine + 16 L-phenylalanine + 21 L-valine  (cytoplasm)

20824. YOR261C folding into c
   YOR261C_peptide => YOR261C_folding  (cytoplasm)

20825. YOR261C Misfolding
   YOR261C_folding => YOR261C_misfolding  (cytoplasm)

20826. YOR261C Misfolding
   YOR261C_misfolding => YOR261C_subunit  (cytoplasm)

20827. r_YOR261C_subunit_degradation
   439 H2O + 439 ATP + YOR261C_subunit => 439 H+ + 439 phosphate + 28 L-glutamate + 5 L-methionine + 16 L-alanine + 16 L-glutamine + 439 ADP + 27 L-aspartate + 14 L-glycine + 11 L-arginine + 26 L-asparagine + 20 L-serine + 3 L-cysteine + 8 L-histidine + 26 L-isoleucine + 10 L-proline + 17 L-threonine + 2 L-tryptophan + 7 L-tyrosine + 39 L-leucine + 34 L-lysine + 7 L-phenylalanine + 23 L-valine  (cytoplasm)

20828. YOR267C folding into c
   YOR267C_peptide => YOR267C_folding  (cytoplasm)

20829. YOR267C Misfolding
   YOR267C_folding => YOR267C_misfolding  (cytoplasm)

20830. YOR267C Misfolding
   YOR267C_misfolding => YOR267C_subunit  (cytoplasm)

20831. r_YOR267C_subunit_degradation
   986 H2O + 986 ATP + YOR267C_subunit => 986 H+ + 986 phosphate + 36 L-glutamate + 16 L-methionine + 43 L-alanine + 45 L-glutamine + 986 ADP + 56 L-aspartate + 28 L-glycine + 31 L-arginine + 67 L-asparagine + 72 L-serine + 19 L-cysteine + 47 L-histidine + 36 L-isoleucine + 40 L-proline + 45 L-threonine + 3 L-tryptophan + 21 L-tyrosine + 42 L-leucine + 56 L-lysine + 20 L-phenylalanine + 37 L-valine  (cytoplasm)

20832. YOR293W folding into c
   YOR293W_peptide => YOR293W_folding  (cytoplasm)

20833. YOR293W Misfolding
   YOR293W_folding => YOR293W_misfolding  (cytoplasm)

20834. YOR293W Misfolding
   YOR293W_misfolding => YOR293W_subunit  (cytoplasm)

20835. r_YOR293W_subunit_degradation
   136 H2O + 136 ATP + YOR293W_subunit => 136 H+ + 136 phosphate + 10 L-glutamate + 3 L-methionine + 3 L-alanine + 9 L-glutamine + 136 ADP + 3 L-aspartate + 4 L-glycine + 6 L-arginine + 5 L-asparagine + 3 L-serine + 3 L-histidine + 5 L-isoleucine + 5 L-proline + 7 L-threonine + L-tryptophan + 11 L-tyrosine + 9 L-leucine + 9 L-lysine + 3 L-phenylalanine + 7 L-valine  (cytoplasm)

20836. YOR312C folding into c
   YOR312C_peptide => YOR312C_folding  (cytoplasm)

20837. YOR312C Misfolding
   YOR312C_folding => YOR312C_misfolding  (cytoplasm)

20838. YOR312C Misfolding
   YOR312C_misfolding => YOR312C_subunit  (cytoplasm)

20839. r_YOR312C_subunit_degradation
   223 H2O + 223 ATP + YOR312C_subunit => 223 H+ + 223 phosphate + 10 L-glutamate + 5 L-methionine + 12 L-alanine + 7 L-glutamine + 223 ADP + 5 L-aspartate + 4 L-glycine + 16 L-arginine + 5 L-asparagine + 12 L-serine + 7 L-histidine + 10 L-isoleucine + 7 L-proline + 9 L-threonine + 2 L-tryptophan + 9 L-tyrosine + 9 L-leucine + 19 L-lysine + 10 L-phenylalanine + 15 L-valine  (cytoplasm)

20840. YOR362C folding into c
   YOR362C_peptide => YOR362C_folding  (cytoplasm)

20841. YOR362C Misfolding
   YOR362C_folding => YOR362C_misfolding  (cytoplasm)

20842. YOR362C Misfolding
   YOR362C_misfolding => YOR362C_subunit  (cytoplasm)

20843. r_YOR362C_subunit_degradation
   374 H2O + 374 ATP + YOR362C_subunit => 374 H+ + 374 phosphate + 22 L-glutamate + 4 L-methionine + 24 L-alanine + 10 L-glutamine + 374 ADP + 23 L-aspartate + 25 L-glycine + 9 L-arginine + 15 L-asparagine + 20 L-serine + 3 L-cysteine + 9 L-histidine + 16 L-isoleucine + 10 L-proline + 13 L-threonine + 2 L-tryptophan + 10 L-tyrosine + 21 L-leucine + 21 L-lysine + 10 L-phenylalanine + 22 L-valine  (cytoplasm)

20844. YOR369C folding into c
   YOR369C_peptide => YOR369C_folding  (cytoplasm)

20845. YOR369C Misfolding
   YOR369C_folding => YOR369C_misfolding  (cytoplasm)

20846. YOR369C Misfolding
   YOR369C_misfolding => YOR369C_subunit  (cytoplasm)

20847. r_YOR369C_subunit_degradation
   185 H2O + 185 ATP + YOR369C_subunit => 185 H+ + 185 phosphate + 18 L-glutamate + 4 L-methionine + 14 L-alanine + 5 L-glutamine + 185 ADP + 7 L-aspartate + 10 L-glycine + 6 L-arginine + 5 L-asparagine + 7 L-serine + 2 L-histidine + 6 L-isoleucine + 2 L-proline + 8 L-threonine + 2 L-tryptophan + 15 L-leucine + 9 L-lysine + L-phenylalanine + 23 L-valine  (cytoplasm)

20848. YPL012W folding into c
   YPL012W_peptide => YPL012W_folding  (cytoplasm)

20849. YPL012W Misfolding
   YPL012W_folding => YPL012W_misfolding  (cytoplasm)

20850. YPL012W Misfolding
   YPL012W_misfolding => YPL012W_subunit  (cytoplasm)

20851. r_YPL012W_subunit_degradation
   1596 H2O + 1596 ATP + YPL012W_subunit => 1596 H+ + 1596 phosphate + 84 L-glutamate + 25 L-methionine + 87 L-alanine + 43 L-glutamine + 1596 ADP + 70 L-aspartate + 47 L-glycine + 55 L-arginine + 67 L-asparagine + 117 L-serine + 15 L-cysteine + 19 L-histidine + 88 L-isoleucine + 46 L-proline + 69 L-threonine + 7 L-tryptophan + 31 L-tyrosine + 134 L-leucine + 95 L-lysine + 52 L-phenylalanine + 78 L-valine  (cytoplasm)

20852. YPL079W folding into c
   YPL079W_peptide => YPL079W_folding  (cytoplasm)

20853. YPL079W Misfolding
   YPL079W_folding => YPL079W_misfolding  (cytoplasm)

20854. YPL079W Misfolding
   YPL079W_misfolding => YPL079W_subunit  (cytoplasm)

20855. r_YPL079W_subunit_degradation
   208 H2O + 208 ATP + YPL079W_subunit => 208 H+ + 208 phosphate + 8 L-glutamate + 6 L-methionine + 11 L-alanine + 9 L-glutamine + 208 ADP + 3 L-aspartate + 12 L-glycine + 14 L-arginine + 7 L-asparagine + 9 L-serine + L-cysteine + 6 L-histidine + 9 L-isoleucine + 6 L-proline + 7 L-threonine + 8 L-tyrosine + 7 L-leucine + 17 L-lysine + 5 L-phenylalanine + 16 L-valine  (cytoplasm)

20856. YPL081W folding into c
   YPL081W_peptide => YPL081W_folding  (cytoplasm)

20857. YPL081W Misfolding
   YPL081W_folding => YPL081W_misfolding  (cytoplasm)

20858. YPL081W Misfolding
   YPL081W_misfolding => YPL081W_subunit  (cytoplasm)

20859. r_YPL081W_subunit_degradation
   256 H2O + 256 ATP + YPL081W_subunit => 256 H+ + 256 phosphate + 16 L-glutamate + 3 L-methionine + 21 L-alanine + 5 L-glutamine + 256 ADP + 12 L-aspartate + 10 L-glycine + 23 L-arginine + 4 L-asparagine + 12 L-serine + 4 L-histidine + 9 L-isoleucine + 9 L-proline + 7 L-threonine + 6 L-tyrosine + 20 L-leucine + 18 L-lysine + 7 L-phenylalanine + 12 L-valine  (cytoplasm)

20860. YPL090C folding into c
   YPL090C_peptide => YPL090C_folding  (cytoplasm)

20861. YPL090C Misfolding
   YPL090C_folding => YPL090C_misfolding  (cytoplasm)

20862. YPL090C Misfolding
   YPL090C_misfolding => YPL090C_subunit  (cytoplasm)

20863. r_YPL090C_subunit_degradation
   306 H2O + 306 ATP + YPL090C_subunit => 306 H+ + 306 phosphate + 17 L-glutamate + 3 L-methionine + 18 L-alanine + 12 L-glutamine + 306 ADP + 12 L-aspartate + 17 L-glycine + 28 L-arginine + 7 L-asparagine + 9 L-serine + L-cysteine + 2 L-histidine + 12 L-isoleucine + 9 L-proline + 10 L-threonine + 5 L-tyrosine + 20 L-leucine + 28 L-lysine + 9 L-phenylalanine + 18 L-valine  (cytoplasm)

20864. YPL131W folding into c
   YPL131W_peptide => YPL131W_folding  (cytoplasm)

20865. YPL131W Misfolding
   YPL131W_folding => YPL131W_misfolding  (cytoplasm)

20866. YPL131W Misfolding
   YPL131W_misfolding => YPL131W_subunit  (cytoplasm)

20867. r_YPL131W_subunit_degradation
   386 H2O + 386 ATP + YPL131W_subunit => 386 H+ + 386 phosphate + 27 L-glutamate + 3 L-methionine + 32 L-alanine + 12 L-glutamine + 386 ADP + 19 L-aspartate + 20 L-glycine + 22 L-arginine + 4 L-asparagine + 16 L-serine + L-cysteine + 6 L-histidine + 14 L-isoleucine + 10 L-proline + 21 L-threonine + 2 L-tryptophan + 17 L-tyrosine + 23 L-leucine + 22 L-lysine + 14 L-phenylalanine + 13 L-valine  (cytoplasm)

20868. YPL143W folding into c
   YPL143W_peptide => YPL143W_folding  (cytoplasm)

20869. YPL143W Misfolding
   YPL143W_folding => YPL143W_misfolding  (cytoplasm)

20870. YPL143W Misfolding
   YPL143W_misfolding => YPL143W_subunit  (cytoplasm)

20871. r_YPL143W_subunit_degradation
   139 H2O + 139 ATP + YPL143W_subunit => 139 H+ + 139 phosphate + 3 L-glutamate + 3 L-methionine + 8 L-alanine + 3 L-glutamine + 139 ADP + L-aspartate + 8 L-glycine + 11 L-arginine + 7 L-asparagine + 9 L-serine + 3 L-histidine + 6 L-isoleucine + 4 L-proline + 5 L-threonine + L-tryptophan + 6 L-tyrosine + 6 L-leucine + 9 L-lysine + 4 L-phenylalanine + 11 L-valine  (cytoplasm)

20872. YPL169C folding into c
   YPL169C_peptide => YPL169C_folding  (cytoplasm)

20873. YPL169C Misfolding
   YPL169C_folding => YPL169C_misfolding  (cytoplasm)

20874. YPL169C Misfolding
   YPL169C_misfolding => YPL169C_subunit  (cytoplasm)

20875. r_YPL169C_subunit_degradation
   778 H2O + 778 ATP + YPL169C_subunit => 778 H+ + 778 phosphate + 28 L-glutamate + 22 L-methionine + 35 L-alanine + 42 L-glutamine + 778 ADP + 21 L-aspartate + 26 L-glycine + 22 L-arginine + 53 L-asparagine + 59 L-serine + L-cysteine + 8 L-histidine + 34 L-isoleucine + 33 L-proline + 35 L-threonine + 7 L-tryptophan + 16 L-tyrosine + 58 L-leucine + 36 L-lysine + 28 L-phenylalanine + 36 L-valine  (cytoplasm)

20876. YPL198W folding into c
   YPL198W_peptide => YPL198W_folding  (cytoplasm)

20877. YPL198W Misfolding
   YPL198W_folding => YPL198W_misfolding  (cytoplasm)

20878. YPL198W Misfolding
   YPL198W_misfolding => YPL198W_subunit  (cytoplasm)

20879. r_YPL198W_subunit_degradation
   317 H2O + 317 ATP + YPL198W_subunit => 317 H+ + 317 phosphate + 16 L-glutamate + 3 L-methionine + 23 L-alanine + 12 L-glutamine + 317 ADP + 4 L-aspartate + 15 L-glycine + 15 L-arginine + 14 L-asparagine + 11 L-serine + 4 L-histidine + 22 L-isoleucine + 11 L-proline + 11 L-threonine + 2 L-tryptophan + 10 L-tyrosine + 20 L-leucine + 29 L-lysine + 10 L-phenylalanine + 13 L-valine  (cytoplasm)

20880. YPL211W folding into c
   YPL211W_peptide => YPL211W_folding  (cytoplasm)

20881. YPL211W Misfolding
   YPL211W_folding => YPL211W_misfolding  (cytoplasm)

20882. YPL211W Misfolding
   YPL211W_misfolding => YPL211W_subunit  (cytoplasm)

20883. r_YPL211W_subunit_degradation
   235 H2O + 235 ATP + YPL211W_subunit => 235 H+ + 235 phosphate + 10 L-glutamate + 7 L-methionine + 12 L-alanine + 4 L-glutamine + 235 ADP + 9 L-aspartate + 13 L-glycine + 9 L-arginine + 7 L-asparagine + 9 L-serine + L-cysteine + 7 L-histidine + 10 L-isoleucine + 8 L-proline + 11 L-threonine + L-tryptophan + 6 L-tyrosine + 17 L-leucine + 15 L-lysine + 10 L-phenylalanine + 16 L-valine  (cytoplasm)

20884. YPL217C folding into c
   YPL217C_peptide => YPL217C_folding  (cytoplasm)

20885. YPL217C Misfolding
   YPL217C_folding => YPL217C_misfolding  (cytoplasm)

20886. YPL217C Misfolding
   YPL217C_misfolding => YPL217C_subunit  (cytoplasm)

20887. r_YPL217C_subunit_degradation
   1537 H2O + 1537 ATP + YPL217C_subunit => 1537 H+ + 1537 phosphate + 118 L-glutamate + 34 L-methionine + 69 L-alanine + 41 L-glutamine + 1537 ADP + 88 L-aspartate + 75 L-glycine + 75 L-arginine + 51 L-asparagine + 62 L-serine + 6 L-cysteine + 23 L-histidine + 63 L-isoleucine + 54 L-proline + 66 L-threonine + 11 L-tryptophan + 29 L-tyrosine + 82 L-leucine + 123 L-lysine + 53 L-phenylalanine + 61 L-valine  (cytoplasm)

20888. YPL220W folding into c
   YPL220W_peptide => YPL220W_folding  (cytoplasm)

20889. YPL220W Misfolding
   YPL220W_folding => YPL220W_misfolding  (cytoplasm)

20890. YPL220W Misfolding
   YPL220W_misfolding => YPL220W_subunit  (cytoplasm)

20891. r_YPL220W_subunit_degradation
   282 H2O + 282 ATP + YPL220W_subunit => 282 H+ + 282 phosphate + 9 L-glutamate + 7 L-methionine + 9 L-alanine + 8 L-glutamine + 282 ADP + 12 L-aspartate + 10 L-glycine + 9 L-arginine + 14 L-asparagine + 19 L-serine + 4 L-cysteine + 2 L-histidine + 8 L-isoleucine + 9 L-proline + 6 L-threonine + L-tryptophan + 5 L-tyrosine + 25 L-leucine + 28 L-lysine + 10 L-phenylalanine + 23 L-valine  (cytoplasm)

20892. YPL249C_A folding into c
   YPL249C_A_peptide => YPL249C_A_folding  (cytoplasm)

20893. YPL249C_A Misfolding
   YPL249C_A_folding => YPL249C_A_misfolding  (cytoplasm)

20894. YPL249C_A Misfolding
   YPL249C_A_misfolding => YPL249C_A_subunit  (cytoplasm)

20895. r_YPL249C_A_subunit_degradation
   130 H2O + 130 ATP + YPL249C_A_subunit => 130 H+ + 130 phosphate + 5 L-glutamate + 4 L-methionine + 12 L-alanine + L-glutamine + 130 ADP + L-aspartate + 7 L-glycine + 12 L-arginine + 5 L-asparagine + 7 L-serine + L-histidine + 8 L-isoleucine + 3 L-proline + 5 L-threonine + 2 L-tyrosine + 6 L-leucine + 14 L-lysine + 2 L-phenylalanine + 6 L-valine  (cytoplasm)

20896. YPR016C folding into c
   YPR016C_peptide => YPR016C_folding  (cytoplasm)

20897. YPR016C Misfolding
   YPR016C_folding => YPR016C_misfolding  (cytoplasm)

20898. YPR016C Misfolding
   YPR016C_misfolding => YPR016C_subunit  (cytoplasm)

20899. r_YPR016C_subunit_degradation
   318 H2O + 318 ATP + YPR016C_subunit => 318 H+ + 318 phosphate + 18 L-glutamate + 4 L-methionine + 14 L-alanine + 13 L-glutamine + 318 ADP + 12 L-aspartate + 20 L-glycine + 13 L-arginine + 13 L-asparagine + 22 L-serine + 4 L-cysteine + 4 L-histidine + 16 L-isoleucine + 8 L-proline + 20 L-threonine + 6 L-tyrosine + 26 L-leucine + 2 L-lysine + 6 L-phenylalanine + 25 L-valine  (cytoplasm)

20900. YPR043W folding into c
   YPR043W_peptide => YPR043W_folding  (cytoplasm)

20901. YPR043W Misfolding
   YPR043W_folding => YPR043W_misfolding  (cytoplasm)

20902. YPR043W Misfolding
   YPR043W_misfolding => YPR043W_subunit  (cytoplasm)

20903. r_YPR043W_subunit_degradation
   119 H2O + 119 ATP + YPR043W_subunit => 119 H+ + 119 phosphate + 3 L-glutamate + 3 L-methionine + 11 L-alanine + 3 L-glutamine + 119 ADP + L-aspartate + 9 L-glycine + 10 L-arginine + 6 L-serine + 5 L-cysteine + L-histidine + 4 L-isoleucine + 9 L-threonine + L-tryptophan + 4 L-tyrosine + 3 L-leucine + 11 L-lysine + L-phenylalanine + 8 L-valine  (cytoplasm)

20904. YPR102C folding into c
   YPR102C_peptide => YPR102C_folding  (cytoplasm)

20905. YPR102C Misfolding
   YPR102C_folding => YPR102C_misfolding  (cytoplasm)

20906. YPR102C Misfolding
   YPR102C_misfolding => YPR102C_subunit  (cytoplasm)

20907. r_YPR102C_subunit_degradation
   226 H2O + 226 ATP + YPR102C_subunit => 226 H+ + 226 phosphate + 10 L-glutamate + 5 L-methionine + 9 L-alanine + 6 L-glutamine + 226 ADP + 11 L-aspartate + 15 L-glycine + 16 L-arginine + 7 L-asparagine + 10 L-serine + L-cysteine + 3 L-histidine + 10 L-isoleucine + 5 L-proline + 11 L-threonine + L-tryptophan + 5 L-tyrosine + 11 L-leucine + 17 L-lysine + 7 L-phenylalanine + 15 L-valine  (cytoplasm)

20908. YPR103W folding into c
   YPR103W_peptide => YPR103W_folding  (cytoplasm)

20909. YPR103W Misfolding
   YPR103W_folding => YPR103W_misfolding  (cytoplasm)

20910. YPR103W Misfolding
   YPR103W_misfolding => YPR103W_subunit  (cytoplasm)

20911. r_YPR103W_subunit_degradation
   373 H2O + 373 ATP + YPR103W_subunit => 373 H+ + 373 phosphate + 15 L-glutamate + 5 L-methionine + 25 L-alanine + 13 L-glutamine + 373 ADP + 17 L-aspartate + 27 L-glycine + 13 L-arginine + 12 L-asparagine + 22 L-serine + 5 L-cysteine + 7 L-histidine + 16 L-isoleucine + 8 L-proline + 16 L-threonine + 6 L-tryptophan + 12 L-tyrosine + 23 L-leucine + 14 L-lysine + 12 L-phenylalanine + 20 L-valine  (cytoplasm)

20912. YPR108W folding into c
   YPR108W_peptide => YPR108W_folding  (cytoplasm)

20913. YPR108W Misfolding
   YPR108W_folding => YPR108W_misfolding  (cytoplasm)

20914. YPR108W Misfolding
   YPR108W_misfolding => YPR108W_subunit  (cytoplasm)

20915. r_YPR108W_subunit_degradation
   557 H2O + 557 ATP + YPR108W_subunit => 557 H+ + 557 phosphate + 42 L-glutamate + 7 L-methionine + 32 L-alanine + 16 L-glutamine + 557 ADP + 24 L-aspartate + 18 L-glycine + 16 L-arginine + 23 L-asparagine + 33 L-serine + 5 L-cysteine + 4 L-histidine + 22 L-isoleucine + 8 L-proline + 21 L-threonine + 3 L-tryptophan + 26 L-tyrosine + 50 L-leucine + 38 L-lysine + 14 L-phenylalanine + 28 L-valine  (cytoplasm)

20916. YPR132W folding into c
   YPR132W_peptide => YPR132W_folding  (cytoplasm)

20917. YPR132W Misfolding
   YPR132W_folding => YPR132W_misfolding  (cytoplasm)

20918. YPR132W Misfolding
   YPR132W_misfolding => YPR132W_subunit  (cytoplasm)

20919. r_YPR132W_subunit_degradation
   188 H2O + 188 ATP + YPR132W_subunit => 188 H+ + 188 phosphate + 7 L-glutamate + 2 L-methionine + 9 L-alanine + 2 L-glutamine + 188 ADP + 4 L-aspartate + 16 L-glycine + 12 L-arginine + 10 L-asparagine + 10 L-serine + 2 L-cysteine + 2 L-histidine + 5 L-isoleucine + 6 L-proline + 2 L-threonine + 2 L-tryptophan + L-tyrosine + 13 L-leucine + 22 L-lysine + 6 L-phenylalanine + 13 L-valine  (cytoplasm)

20920. r_YAL025C_peptide_translation
   1230 H2O + 615 ATP + 615 GTP + 21 Ala-tRNA(Ala) + 20 Arg-tRNA(Arg) + 14 Asn-tRNA(Asn) + 22 Asp-tRNA(Asp) + 6 Cys-tRNA(Cys) + 14 Gln-tRNA(Gln) + 45 Glu-tRNA(Glu) + 11 Gly-tRNA(Gly) + 7 His-tRNA(His) + 10 Ile-tRNA(Ile) + 18 Leu-tRNA(Leu) + 32 Lys-tRNA(Lys) + 7 Met-tRNA(Met) + 5 Phe-tRNA(Phe) + 7 Pro-tRNA(Pro) + 23 Ser-tRNA(Ser) + 11 Thr-tRNA(Thr) + 6 Trp-tRNA(Trp) + 10 Tyr-tRNA(Tyr) + 18 Val-tRNA(Val) => 1230 H+ + 1230 phosphate + 615 ADP + 615 GDP + 21 tRNA(Ala) + 20 tRNA(Arg) + 14 tRNA(Asn) + 22 tRNA(Asp) + 6 tRNA(Cys) + 14 tRNA(Gln) + 45 tRNA(Glu) + 11 tRNA(Gly) + 7 tRNA(His) + 10 tRNA(Ile) + 18 tRNA(Leu) + 32 tRNA(Lys) + 7 tRNA(Met) + 5 tRNA(Phe) + 7 tRNA(Pro) + 23 tRNA(Ser) + 11 tRNA(Thr) + 6 tRNA(Trp) + 10 tRNA(Tyr) + 18 tRNA(Val) + YAL025C_peptide  (cytoplasm)

20921. r_YBL004W_peptide_translation
   9978 H2O + 4989 ATP + 4989 GTP + 115 Ala-tRNA(Ala) + 121 Arg-tRNA(Arg) + 138 Asn-tRNA(Asn) + 139 Asp-tRNA(Asp) + 19 Cys-tRNA(Cys) + 84 Gln-tRNA(Gln) + 173 Glu-tRNA(Glu) + 71 Gly-tRNA(Gly) + 55 His-tRNA(His) + 189 Ile-tRNA(Ile) + 331 Leu-tRNA(Leu) + 179 Lys-tRNA(Lys) + 53 Met-tRNA(Met) + 132 Phe-tRNA(Phe) + 70 Pro-tRNA(Pro) + 232 Ser-tRNA(Ser) + 137 Thr-tRNA(Thr) + 22 Trp-tRNA(Trp) + 92 Tyr-tRNA(Tyr) + 142 Val-tRNA(Val) => 9978 H+ + 9978 phosphate + 4989 ADP + 4989 GDP + 115 tRNA(Ala) + 121 tRNA(Arg) + 138 tRNA(Asn) + 139 tRNA(Asp) + 19 tRNA(Cys) + 84 tRNA(Gln) + 173 tRNA(Glu) + 71 tRNA(Gly) + 55 tRNA(His) + 189 tRNA(Ile) + 331 tRNA(Leu) + 179 tRNA(Lys) + 53 tRNA(Met) + 132 tRNA(Phe) + 70 tRNA(Pro) + 232 tRNA(Ser) + 137 tRNA(Thr) + 22 tRNA(Trp) + 92 tRNA(Tyr) + 142 tRNA(Val) + YBL004W_peptide  (cytoplasm)

20922. r_YBL027W_peptide_translation
   762 H2O + 381 ATP + 381 GTP + 26 Ala-tRNA(Ala) + 28 Arg-tRNA(Arg) + 8 Asn-tRNA(Asn) + 7 Asp-tRNA(Asp) + 7 Gln-tRNA(Gln) + 12 Glu-tRNA(Glu) + 9 Gly-tRNA(Gly) + 7 His-tRNA(His) + 7 Ile-tRNA(Ile) + 16 Leu-tRNA(Leu) + 23 Lys-tRNA(Lys) + 2 Met-tRNA(Met) + Phe-tRNA(Phe) + 2 Pro-tRNA(Pro) + 9 Ser-tRNA(Ser) + 6 Thr-tRNA(Thr) + 2 Trp-tRNA(Trp) + 4 Tyr-tRNA(Tyr) + 14 Val-tRNA(Val) => 762 H+ + 762 phosphate + 381 ADP + 381 GDP + 26 tRNA(Ala) + 28 tRNA(Arg) + 8 tRNA(Asn) + 7 tRNA(Asp) + 7 tRNA(Gln) + 12 tRNA(Glu) + 9 tRNA(Gly) + 7 tRNA(His) + 7 tRNA(Ile) + 16 tRNA(Leu) + 23 tRNA(Lys) + 2 tRNA(Met) + tRNA(Phe) + 2 tRNA(Pro) + 9 tRNA(Ser) + 6 tRNA(Thr) + 2 tRNA(Trp) + 4 tRNA(Tyr) + 14 tRNA(Val) + YBL027W_peptide  (cytoplasm)

20923. r_YBL041W_peptide_translation
   970 H2O + 485 ATP + 485 GTP + 19 Ala-tRNA(Ala) + 11 Arg-tRNA(Arg) + 15 Asn-tRNA(Asn) + 18 Asp-tRNA(Asp) + 2 Cys-tRNA(Cys) + 6 Gln-tRNA(Gln) + 15 Glu-tRNA(Glu) + 21 Gly-tRNA(Gly) + 6 His-tRNA(His) + 16 Ile-tRNA(Ile) + 15 Leu-tRNA(Leu) + 17 Lys-tRNA(Lys) + 4 Met-tRNA(Met) + 13 Phe-tRNA(Phe) + 8 Pro-tRNA(Pro) + 16 Ser-tRNA(Ser) + 10 Thr-tRNA(Thr) + Trp-tRNA(Trp) + 13 Tyr-tRNA(Tyr) + 16 Val-tRNA(Val) => 970 H+ + 970 phosphate + 485 ADP + 485 GDP + 19 tRNA(Ala) + 11 tRNA(Arg) + 15 tRNA(Asn) + 18 tRNA(Asp) + 2 tRNA(Cys) + 6 tRNA(Gln) + 15 tRNA(Glu) + 21 tRNA(Gly) + 6 tRNA(His) + 16 tRNA(Ile) + 15 tRNA(Leu) + 17 tRNA(Lys) + 4 tRNA(Met) + 13 tRNA(Phe) + 8 tRNA(Pro) + 16 tRNA(Ser) + 10 tRNA(Thr) + tRNA(Trp) + 13 tRNA(Tyr) + 16 tRNA(Val) + YBL041W_peptide  (cytoplasm)

20924. r_YBL072C_peptide_translation
   806 H2O + 403 ATP + 403 GTP + 23 Ala-tRNA(Ala) + 22 Arg-tRNA(Arg) + 8 Asn-tRNA(Asn) + 3 Asp-tRNA(Asp) + 2 Cys-tRNA(Cys) + 7 Gln-tRNA(Gln) + 14 Glu-tRNA(Glu) + 16 Gly-tRNA(Gly) + 4 His-tRNA(His) + 11 Ile-tRNA(Ile) + 10 Leu-tRNA(Leu) + 22 Lys-tRNA(Lys) + 2 Met-tRNA(Met) + 7 Phe-tRNA(Phe) + 4 Pro-tRNA(Pro) + 17 Ser-tRNA(Ser) + 12 Thr-tRNA(Thr) + 3 Trp-tRNA(Trp) + 6 Tyr-tRNA(Tyr) + 8 Val-tRNA(Val) => 806 H+ + 806 phosphate + 403 ADP + 403 GDP + 23 tRNA(Ala) + 22 tRNA(Arg) + 8 tRNA(Asn) + 3 tRNA(Asp) + 2 tRNA(Cys) + 7 tRNA(Gln) + 14 tRNA(Glu) + 16 tRNA(Gly) + 4 tRNA(His) + 11 tRNA(Ile) + 10 tRNA(Leu) + 22 tRNA(Lys) + 2 tRNA(Met) + 7 tRNA(Phe) + 4 tRNA(Pro) + 17 tRNA(Ser) + 12 tRNA(Thr) + 3 tRNA(Trp) + 6 tRNA(Tyr) + 8 tRNA(Val) + YBL072C_peptide  (cytoplasm)

20925. r_YBL087C_peptide_translation
   554 H2O + 277 ATP + 277 GTP + 15 Ala-tRNA(Ala) + 10 Arg-tRNA(Arg) + 8 Asn-tRNA(Asn) + 5 Asp-tRNA(Asp) + 2 Cys-tRNA(Cys) + 2 Gln-tRNA(Gln) + 4 Glu-tRNA(Glu) + 17 Gly-tRNA(Gly) + 7 Ile-tRNA(Ile) + 9 Leu-tRNA(Leu) + 11 Lys-tRNA(Lys) + 7 Met-tRNA(Met) + 3 Phe-tRNA(Phe) + 7 Pro-tRNA(Pro) + 10 Ser-tRNA(Ser) + 3 Thr-tRNA(Thr) + 2 Trp-tRNA(Trp) + 2 Tyr-tRNA(Tyr) + 14 Val-tRNA(Val) => 554 H+ + 554 phosphate + 277 ADP + 277 GDP + 15 tRNA(Ala) + 10 tRNA(Arg) + 8 tRNA(Asn) + 5 tRNA(Asp) + 2 tRNA(Cys) + 2 tRNA(Gln) + 4 tRNA(Glu) + 17 tRNA(Gly) + 7 tRNA(Ile) + 9 tRNA(Leu) + 11 tRNA(Lys) + 7 tRNA(Met) + 3 tRNA(Phe) + 7 tRNA(Pro) + 10 tRNA(Ser) + 3 tRNA(Thr) + 2 tRNA(Trp) + 2 tRNA(Tyr) + 14 tRNA(Val) + YBL087C_peptide  (cytoplasm)

20926. r_YBL092W_peptide_translation
   526 H2O + 263 ATP + 263 GTP + 12 Ala-tRNA(Ala) + 11 Arg-tRNA(Arg) + 7 Asn-tRNA(Asn) + 3 Asp-tRNA(Asp) + 2 Gln-tRNA(Gln) + 4 Glu-tRNA(Glu) + 7 Gly-tRNA(Gly) + 8 His-tRNA(His) + 8 Ile-tRNA(Ile) + 9 Leu-tRNA(Leu) + 19 Lys-tRNA(Lys) + 3 Met-tRNA(Met) + 4 Phe-tRNA(Phe) + 5 Pro-tRNA(Pro) + 8 Ser-tRNA(Ser) + 8 Thr-tRNA(Thr) + Trp-tRNA(Trp) + 3 Tyr-tRNA(Tyr) + 9 Val-tRNA(Val) => 526 H+ + 526 phosphate + 263 ADP + 263 GDP + 12 tRNA(Ala) + 11 tRNA(Arg) + 7 tRNA(Asn) + 3 tRNA(Asp) + 2 tRNA(Gln) + 4 tRNA(Glu) + 7 tRNA(Gly) + 8 tRNA(His) + 8 tRNA(Ile) + 9 tRNA(Leu) + 19 tRNA(Lys) + 3 tRNA(Met) + 4 tRNA(Phe) + 5 tRNA(Pro) + 8 tRNA(Ser) + 8 tRNA(Thr) + tRNA(Trp) + 3 tRNA(Tyr) + 9 tRNA(Val) + YBL092W_peptide  (cytoplasm)

20927. r_YBR031W_peptide_translation
   1454 H2O + 727 ATP + 727 GTP + 45 Ala-tRNA(Ala) + 25 Arg-tRNA(Arg) + 16 Asn-tRNA(Asn) + 7 Asp-tRNA(Asp) + Cys-tRNA(Cys) + 12 Gln-tRNA(Gln) + 16 Glu-tRNA(Glu) + 28 Gly-tRNA(Gly) + 10 His-tRNA(His) + 15 Ile-tRNA(Ile) + 28 Leu-tRNA(Leu) + 32 Lys-tRNA(Lys) + 4 Met-tRNA(Met) + 8 Phe-tRNA(Phe) + 17 Pro-tRNA(Pro) + 25 Ser-tRNA(Ser) + 28 Thr-tRNA(Thr) + 6 Trp-tRNA(Trp) + 6 Tyr-tRNA(Tyr) + 34 Val-tRNA(Val) => 1454 H+ + 1454 phosphate + 727 ADP + 727 GDP + 45 tRNA(Ala) + 25 tRNA(Arg) + 16 tRNA(Asn) + 7 tRNA(Asp) + tRNA(Cys) + 12 tRNA(Gln) + 16 tRNA(Glu) + 28 tRNA(Gly) + 10 tRNA(His) + 15 tRNA(Ile) + 28 tRNA(Leu) + 32 tRNA(Lys) + 4 tRNA(Met) + 8 tRNA(Phe) + 17 tRNA(Pro) + 25 tRNA(Ser) + 28 tRNA(Thr) + 6 tRNA(Trp) + 6 tRNA(Tyr) + 34 tRNA(Val) + YBR031W_peptide  (cytoplasm)

20928. r_YBR048W_peptide_translation
   630 H2O + 315 ATP + 315 GTP + 10 Ala-tRNA(Ala) + 12 Arg-tRNA(Arg) + 7 Asn-tRNA(Asn) + 2 Asp-tRNA(Asp) + 2 Cys-tRNA(Cys) + 6 Gln-tRNA(Gln) + 4 Glu-tRNA(Glu) + 9 Gly-tRNA(Gly) + 5 His-tRNA(His) + 10 Ile-tRNA(Ile) + 5 Leu-tRNA(Leu) + 20 Lys-tRNA(Lys) + 3 Met-tRNA(Met) + 8 Phe-tRNA(Phe) + 8 Pro-tRNA(Pro) + 9 Ser-tRNA(Ser) + 13 Thr-tRNA(Thr) + Trp-tRNA(Trp) + 6 Tyr-tRNA(Tyr) + 17 Val-tRNA(Val) => 630 H+ + 630 phosphate + 315 ADP + 315 GDP + 10 tRNA(Ala) + 12 tRNA(Arg) + 7 tRNA(Asn) + 2 tRNA(Asp) + 2 tRNA(Cys) + 6 tRNA(Gln) + 4 tRNA(Glu) + 9 tRNA(Gly) + 5 tRNA(His) + 10 tRNA(Ile) + 5 tRNA(Leu) + 20 tRNA(Lys) + 3 tRNA(Met) + 8 tRNA(Phe) + 8 tRNA(Pro) + 9 tRNA(Ser) + 13 tRNA(Thr) + tRNA(Trp) + 6 tRNA(Tyr) + 17 tRNA(Val) + YBR048W_peptide  (cytoplasm)

20929. r_YBR082C_peptide_translation
   598 H2O + 299 ATP + 299 GTP + 12 Ala-tRNA(Ala) + 4 Arg-tRNA(Arg) + 5 Asn-tRNA(Asn) + 12 Asp-tRNA(Asp) + 3 Cys-tRNA(Cys) + 2 Gln-tRNA(Gln) + 5 Glu-tRNA(Glu) + 6 Gly-tRNA(Gly) + 4 His-tRNA(His) + 11 Ile-tRNA(Ile) + 13 Leu-tRNA(Leu) + 11 Lys-tRNA(Lys) + 3 Met-tRNA(Met) + 5 Phe-tRNA(Phe) + 15 Pro-tRNA(Pro) + 14 Ser-tRNA(Ser) + 9 Thr-tRNA(Thr) + 3 Trp-tRNA(Trp) + 7 Tyr-tRNA(Tyr) + 5 Val-tRNA(Val) => 598 H+ + 598 phosphate + 299 ADP + 299 GDP + 12 tRNA(Ala) + 4 tRNA(Arg) + 5 tRNA(Asn) + 12 tRNA(Asp) + 3 tRNA(Cys) + 2 tRNA(Gln) + 5 tRNA(Glu) + 6 tRNA(Gly) + 4 tRNA(His) + 11 tRNA(Ile) + 13 tRNA(Leu) + 11 tRNA(Lys) + 3 tRNA(Met) + 5 tRNA(Phe) + 15 tRNA(Pro) + 14 tRNA(Ser) + 9 tRNA(Thr) + 3 tRNA(Trp) + 7 tRNA(Tyr) + 5 tRNA(Val) + YBR082C_peptide  (cytoplasm)

20930. r_YBR084C_A_peptide_translation
   762 H2O + 381 ATP + 381 GTP + 26 Ala-tRNA(Ala) + 28 Arg-tRNA(Arg) + 8 Asn-tRNA(Asn) + 7 Asp-tRNA(Asp) + 7 Gln-tRNA(Gln) + 12 Glu-tRNA(Glu) + 9 Gly-tRNA(Gly) + 7 His-tRNA(His) + 7 Ile-tRNA(Ile) + 16 Leu-tRNA(Leu) + 23 Lys-tRNA(Lys) + 2 Met-tRNA(Met) + Phe-tRNA(Phe) + 2 Pro-tRNA(Pro) + 9 Ser-tRNA(Ser) + 6 Thr-tRNA(Thr) + 2 Trp-tRNA(Trp) + 4 Tyr-tRNA(Tyr) + 14 Val-tRNA(Val) => 762 H+ + 762 phosphate + 381 ADP + 381 GDP + 26 tRNA(Ala) + 28 tRNA(Arg) + 8 tRNA(Asn) + 7 tRNA(Asp) + 7 tRNA(Gln) + 12 tRNA(Glu) + 9 tRNA(Gly) + 7 tRNA(His) + 7 tRNA(Ile) + 16 tRNA(Leu) + 23 tRNA(Lys) + 2 tRNA(Met) + tRNA(Phe) + 2 tRNA(Pro) + 9 tRNA(Ser) + 6 tRNA(Thr) + 2 tRNA(Trp) + 4 tRNA(Tyr) + 14 tRNA(Val) + YBR084C_A_peptide  (cytoplasm)

20931. r_YBR142W_peptide_translation
   3098 H2O + 1549 ATP + 1549 GTP + 31 Ala-tRNA(Ala) + 35 Arg-tRNA(Arg) + 47 Asn-tRNA(Asn) + 60 Asp-tRNA(Asp) + 5 Cys-tRNA(Cys) + 32 Gln-tRNA(Gln) + 51 Glu-tRNA(Glu) + 36 Gly-tRNA(Gly) + 15 His-tRNA(His) + 57 Ile-tRNA(Ile) + 81 Leu-tRNA(Leu) + 81 Lys-tRNA(Lys) + 12 Met-tRNA(Met) + 23 Phe-tRNA(Phe) + 30 Pro-tRNA(Pro) + 74 Ser-tRNA(Ser) + 42 Thr-tRNA(Thr) + 5 Trp-tRNA(Trp) + 12 Tyr-tRNA(Tyr) + 45 Val-tRNA(Val) => 3098 H+ + 3098 phosphate + 1549 ADP + 1549 GDP + 31 tRNA(Ala) + 35 tRNA(Arg) + 47 tRNA(Asn) + 60 tRNA(Asp) + 5 tRNA(Cys) + 32 tRNA(Gln) + 51 tRNA(Glu) + 36 tRNA(Gly) + 15 tRNA(His) + 57 tRNA(Ile) + 81 tRNA(Leu) + 81 tRNA(Lys) + 12 tRNA(Met) + 23 tRNA(Phe) + 30 tRNA(Pro) + 74 tRNA(Ser) + 42 tRNA(Thr) + 5 tRNA(Trp) + 12 tRNA(Tyr) + 45 tRNA(Val) + YBR142W_peptide  (cytoplasm)

20932. r_YBR181C_peptide_translation
   950 H2O + 475 ATP + 475 GTP + 18 Ala-tRNA(Ala) + 28 Arg-tRNA(Arg) + 7 Asn-tRNA(Asn) + 12 Asp-tRNA(Asp) + Cys-tRNA(Cys) + 12 Gln-tRNA(Gln) + 17 Glu-tRNA(Glu) + 17 Gly-tRNA(Gly) + 2 His-tRNA(His) + 12 Ile-tRNA(Ile) + 20 Leu-tRNA(Leu) + 28 Lys-tRNA(Lys) + 3 Met-tRNA(Met) + 9 Phe-tRNA(Phe) + 9 Pro-tRNA(Pro) + 9 Ser-tRNA(Ser) + 10 Thr-tRNA(Thr) + 5 Tyr-tRNA(Tyr) + 18 Val-tRNA(Val) => 950 H+ + 950 phosphate + 475 ADP + 475 GDP + 18 tRNA(Ala) + 28 tRNA(Arg) + 7 tRNA(Asn) + 12 tRNA(Asp) + tRNA(Cys) + 12 tRNA(Gln) + 17 tRNA(Glu) + 17 tRNA(Gly) + 2 tRNA(His) + 12 tRNA(Ile) + 20 tRNA(Leu) + 28 tRNA(Lys) + 3 tRNA(Met) + 9 tRNA(Phe) + 9 tRNA(Pro) + 9 tRNA(Ser) + 10 tRNA(Thr) + 5 tRNA(Tyr) + 18 tRNA(Val) + YBR181C_peptide  (cytoplasm)

20933. r_YBR189W_peptide_translation
   786 H2O + 393 ATP + 393 GTP + 20 Ala-tRNA(Ala) + 24 Arg-tRNA(Arg) + 4 Asn-tRNA(Asn) + 10 Asp-tRNA(Asp) + 5 Gln-tRNA(Gln) + 17 Glu-tRNA(Glu) + 10 Gly-tRNA(Gly) + 4 His-tRNA(His) + 9 Ile-tRNA(Ile) + 20 Leu-tRNA(Leu) + 17 Lys-tRNA(Lys) + 3 Met-tRNA(Met) + 7 Phe-tRNA(Phe) + 9 Pro-tRNA(Pro) + 12 Ser-tRNA(Ser) + 7 Thr-tRNA(Thr) + 6 Tyr-tRNA(Tyr) + 12 Val-tRNA(Val) => 786 H+ + 786 phosphate + 393 ADP + 393 GDP + 20 tRNA(Ala) + 24 tRNA(Arg) + 4 tRNA(Asn) + 10 tRNA(Asp) + 5 tRNA(Gln) + 17 tRNA(Glu) + 10 tRNA(Gly) + 4 tRNA(His) + 9 tRNA(Ile) + 20 tRNA(Leu) + 17 tRNA(Lys) + 3 tRNA(Met) + 7 tRNA(Phe) + 9 tRNA(Pro) + 12 tRNA(Ser) + 7 tRNA(Thr) + 6 tRNA(Tyr) + 12 tRNA(Val) + YBR189W_peptide  (cytoplasm)

20934. r_YBR191W_peptide_translation
   646 H2O + 323 ATP + 323 GTP + 11 Ala-tRNA(Ala) + 14 Arg-tRNA(Arg) + 7 Asn-tRNA(Asn) + 3 Asp-tRNA(Asp) + Cys-tRNA(Cys) + 9 Gln-tRNA(Gln) + 8 Glu-tRNA(Glu) + 12 Gly-tRNA(Gly) + 6 His-tRNA(His) + 8 Ile-tRNA(Ile) + 8 Leu-tRNA(Leu) + 17 Lys-tRNA(Lys) + 5 Met-tRNA(Met) + 5 Phe-tRNA(Phe) + 6 Pro-tRNA(Pro) + 9 Ser-tRNA(Ser) + 7 Thr-tRNA(Thr) + 8 Tyr-tRNA(Tyr) + 17 Val-tRNA(Val) => 646 H+ + 646 phosphate + 323 ADP + 323 GDP + 11 tRNA(Ala) + 14 tRNA(Arg) + 7 tRNA(Asn) + 3 tRNA(Asp) + tRNA(Cys) + 9 tRNA(Gln) + 8 tRNA(Glu) + 12 tRNA(Gly) + 6 tRNA(His) + 8 tRNA(Ile) + 8 tRNA(Leu) + 17 tRNA(Lys) + 5 tRNA(Met) + 5 tRNA(Phe) + 6 tRNA(Pro) + 9 tRNA(Ser) + 7 tRNA(Thr) + 8 tRNA(Tyr) + 17 tRNA(Val) + YBR191W_peptide  (cytoplasm)

20935. r_YBR247C_peptide_translation
   1938 H2O + 969 ATP + 969 GTP + 39 Ala-tRNA(Ala) + 24 Arg-tRNA(Arg) + 21 Asn-tRNA(Asn) + 42 Asp-tRNA(Asp) + 2 Cys-tRNA(Cys) + 19 Gln-tRNA(Gln) + 49 Glu-tRNA(Glu) + 20 Gly-tRNA(Gly) + 9 His-tRNA(His) + 27 Ile-tRNA(Ile) + 43 Leu-tRNA(Leu) + 38 Lys-tRNA(Lys) + 8 Met-tRNA(Met) + 23 Phe-tRNA(Phe) + 18 Pro-tRNA(Pro) + 34 Ser-tRNA(Ser) + 22 Thr-tRNA(Thr) + 4 Trp-tRNA(Trp) + 17 Tyr-tRNA(Tyr) + 25 Val-tRNA(Val) => 1938 H+ + 1938 phosphate + 969 ADP + 969 GDP + 39 tRNA(Ala) + 24 tRNA(Arg) + 21 tRNA(Asn) + 42 tRNA(Asp) + 2 tRNA(Cys) + 19 tRNA(Gln) + 49 tRNA(Glu) + 20 tRNA(Gly) + 9 tRNA(His) + 27 tRNA(Ile) + 43 tRNA(Leu) + 38 tRNA(Lys) + 8 tRNA(Met) + 23 tRNA(Phe) + 18 tRNA(Pro) + 34 tRNA(Ser) + 22 tRNA(Thr) + 4 tRNA(Trp) + 17 tRNA(Tyr) + 25 tRNA(Val) + YBR247C_peptide  (cytoplasm)

20936. r_YBR267W_peptide_translation
   1578 H2O + 789 ATP + 789 GTP + 19 Ala-tRNA(Ala) + 23 Arg-tRNA(Arg) + 19 Asn-tRNA(Asn) + 24 Asp-tRNA(Asp) + 7 Cys-tRNA(Cys) + 23 Gln-tRNA(Gln) + 46 Glu-tRNA(Glu) + 15 Gly-tRNA(Gly) + 11 His-tRNA(His) + 13 Ile-tRNA(Ile) + 35 Leu-tRNA(Leu) + 38 Lys-tRNA(Lys) + 10 Met-tRNA(Met) + 14 Phe-tRNA(Phe) + 15 Pro-tRNA(Pro) + 27 Ser-tRNA(Ser) + 19 Thr-tRNA(Thr) + 3 Trp-tRNA(Trp) + 14 Tyr-tRNA(Tyr) + 19 Val-tRNA(Val) => 1578 H+ + 1578 phosphate + 789 ADP + 789 GDP + 19 tRNA(Ala) + 23 tRNA(Arg) + 19 tRNA(Asn) + 24 tRNA(Asp) + 7 tRNA(Cys) + 23 tRNA(Gln) + 46 tRNA(Glu) + 15 tRNA(Gly) + 11 tRNA(His) + 13 tRNA(Ile) + 35 tRNA(Leu) + 38 tRNA(Lys) + 10 tRNA(Met) + 14 tRNA(Phe) + 15 tRNA(Pro) + 27 tRNA(Ser) + 19 tRNA(Thr) + 3 tRNA(Trp) + 14 tRNA(Tyr) + 19 tRNA(Val) + YBR267W_peptide  (cytoplasm)

20937. r_YCL031C_peptide_translation
   1194 H2O + 597 ATP + 597 GTP + 16 Ala-tRNA(Ala) + 10 Arg-tRNA(Arg) + 22 Asn-tRNA(Asn) + 18 Asp-tRNA(Asp) + 3 Cys-tRNA(Cys) + 11 Gln-tRNA(Gln) + 21 Glu-tRNA(Glu) + 7 Gly-tRNA(Gly) + 11 His-tRNA(His) + 15 Ile-tRNA(Ile) + 28 Leu-tRNA(Leu) + 35 Lys-tRNA(Lys) + 8 Met-tRNA(Met) + 18 Phe-tRNA(Phe) + 11 Pro-tRNA(Pro) + 23 Ser-tRNA(Ser) + 14 Thr-tRNA(Thr) + 2 Trp-tRNA(Trp) + 9 Tyr-tRNA(Tyr) + 16 Val-tRNA(Val) => 1194 H+ + 1194 phosphate + 597 ADP + 597 GDP + 16 tRNA(Ala) + 10 tRNA(Arg) + 22 tRNA(Asn) + 18 tRNA(Asp) + 3 tRNA(Cys) + 11 tRNA(Gln) + 21 tRNA(Glu) + 7 tRNA(Gly) + 11 tRNA(His) + 15 tRNA(Ile) + 28 tRNA(Leu) + 35 tRNA(Lys) + 8 tRNA(Met) + 18 tRNA(Phe) + 11 tRNA(Pro) + 23 tRNA(Ser) + 14 tRNA(Thr) + 2 tRNA(Trp) + 9 tRNA(Tyr) + 16 tRNA(Val) + YCL031C_peptide  (cytoplasm)

20938. r_YCL054W_peptide_translation
   3370 H2O + 1685 ATP + 1685 GTP + 53 Ala-tRNA(Ala) + 46 Arg-tRNA(Arg) + 43 Asn-tRNA(Asn) + 73 Asp-tRNA(Asp) + 6 Cys-tRNA(Cys) + 29 Gln-tRNA(Gln) + 82 Glu-tRNA(Glu) + 43 Gly-tRNA(Gly) + 13 His-tRNA(His) + 52 Ile-tRNA(Ile) + 61 Leu-tRNA(Leu) + 112 Lys-tRNA(Lys) + 26 Met-tRNA(Met) + 26 Phe-tRNA(Phe) + 25 Pro-tRNA(Pro) + 46 Ser-tRNA(Ser) + 37 Thr-tRNA(Thr) + 8 Trp-tRNA(Trp) + 17 Tyr-tRNA(Tyr) + 44 Val-tRNA(Val) => 3370 H+ + 3370 phosphate + 1685 ADP + 1685 GDP + 53 tRNA(Ala) + 46 tRNA(Arg) + 43 tRNA(Asn) + 73 tRNA(Asp) + 6 tRNA(Cys) + 29 tRNA(Gln) + 82 tRNA(Glu) + 43 tRNA(Gly) + 13 tRNA(His) + 52 tRNA(Ile) + 61 tRNA(Leu) + 112 tRNA(Lys) + 26 tRNA(Met) + 26 tRNA(Phe) + 25 tRNA(Pro) + 46 tRNA(Ser) + 37 tRNA(Thr) + 8 tRNA(Trp) + 17 tRNA(Tyr) + 44 tRNA(Val) + YCL054W_peptide  (cytoplasm)

20939. r_YCL059C_peptide_translation
   1270 H2O + 635 ATP + 635 GTP + 18 Ala-tRNA(Ala) + 23 Arg-tRNA(Arg) + 16 Asn-tRNA(Asn) + 18 Asp-tRNA(Asp) + 4 Cys-tRNA(Cys) + 11 Gln-tRNA(Gln) + 31 Glu-tRNA(Glu) + 9 Gly-tRNA(Gly) + 4 His-tRNA(His) + 19 Ile-tRNA(Ile) + 25 Leu-tRNA(Leu) + 40 Lys-tRNA(Lys) + 11 Met-tRNA(Met) + 13 Phe-tRNA(Phe) + 18 Pro-tRNA(Pro) + 11 Ser-tRNA(Ser) + 14 Thr-tRNA(Thr) + 4 Trp-tRNA(Trp) + 8 Tyr-tRNA(Tyr) + 20 Val-tRNA(Val) => 1270 H+ + 1270 phosphate + 635 ADP + 635 GDP + 18 tRNA(Ala) + 23 tRNA(Arg) + 16 tRNA(Asn) + 18 tRNA(Asp) + 4 tRNA(Cys) + 11 tRNA(Gln) + 31 tRNA(Glu) + 9 tRNA(Gly) + 4 tRNA(His) + 19 tRNA(Ile) + 25 tRNA(Leu) + 40 tRNA(Lys) + 11 tRNA(Met) + 13 tRNA(Phe) + 18 tRNA(Pro) + 11 tRNA(Ser) + 14 tRNA(Thr) + 4 tRNA(Trp) + 8 tRNA(Tyr) + 20 tRNA(Val) + YCL059C_peptide  (cytoplasm)

20940. r_YCR031C_peptide_translation
   554 H2O + 277 ATP + 277 GTP + 17 Ala-tRNA(Ala) + 15 Arg-tRNA(Arg) + 3 Asn-tRNA(Asn) + 8 Asp-tRNA(Asp) + Cys-tRNA(Cys) + 4 Gln-tRNA(Gln) + 4 Glu-tRNA(Glu) + 15 Gly-tRNA(Gly) + 2 His-tRNA(His) + 6 Ile-tRNA(Ile) + 6 Leu-tRNA(Leu) + 9 Lys-tRNA(Lys) + 4 Met-tRNA(Met) + 3 Phe-tRNA(Phe) + 5 Pro-tRNA(Pro) + 9 Ser-tRNA(Ser) + 11 Thr-tRNA(Thr) + 2 Tyr-tRNA(Tyr) + 14 Val-tRNA(Val) => 554 H+ + 554 phosphate + 277 ADP + 277 GDP + 17 tRNA(Ala) + 15 tRNA(Arg) + 3 tRNA(Asn) + 8 tRNA(Asp) + tRNA(Cys) + 4 tRNA(Gln) + 4 tRNA(Glu) + 15 tRNA(Gly) + 2 tRNA(His) + 6 tRNA(Ile) + 6 tRNA(Leu) + 9 tRNA(Lys) + 4 tRNA(Met) + 3 tRNA(Phe) + 5 tRNA(Pro) + 9 tRNA(Ser) + 11 tRNA(Thr) + 2 tRNA(Tyr) + 14 tRNA(Val) + YCR031C_peptide  (cytoplasm)